One subsystem of Clostridium_thermocellum_DSM_1313_SEED_model (marcelo-nd/bacarena_DF), a genome-scale metabolic model of Acetivibrio thermocellus DSM 1313: 8 reactions and 13 genes.
The model file names no subsystems; reactions are grouped by the subsystem or pathway that their identifiers have in BiGG, VMH, KEGG or MetaCyc, so a group may be only a fragment of its pathway.

- Oxaloacetate + H+ => CO2 + Pyruvate in the cytosol_0. oxaloacetate carboxy lyase pyruvate forming (EC 1.1.1.38, 1.1.1.40, 4.1.1.112), encoded by fig|637887.3.peg.1651 or fig|637887.3.peg.1652 or fig|637887.3.peg.1866.
- H2O + ATP + Pyruvate => Phosphate + AMP + Phosphoenolpyruvate + 3 H+ in the cytosol_0. ATP:pyruvate,water phosphotransferase (EC 2.7.9.2), encoded by fig|637887.3.peg.1108.
- ATP + Phosphate + Pyruvate <=> PPi + AMP + Phosphoenolpyruvate + 2 H+ in the cytosol_0. ATP pyruvate phosphate phosphotransferase (EC 2.7.9.1), encoded by fig|637887.3.peg.1046.
- 2 Cytochrome c3+ + L-Lactate <=> Pyruvate + 2 H+ + 2 Cytochrome c2+ in the cytosol_0. (S)-Lactate:ferricytochrome-c 2-oxidoreductase (EC 1.1.2.3), encoded by fig|637887.3.peg.1273 or fig|637887.3.peg.2041.
- Acetyl-CoA + Formate <=> CoA + Pyruvate in the cytosol_0. Acetyl-CoA:formate C-acetyltransferase (EC 2.3.1.54), encoded by fig|637887.3.peg.1871 or fig|637887.3.peg.1870.
- NADP + L-Malate => NADPH + CO2 + Pyruvate in the cytosol_0. (S)-Malate:NADP+ oxidoreductase(oxaloacetate-decarboxylating) (EC 1.1.1.40), encoded by fig|637887.3.peg.2042.
- L-Lactate <=> Formate + Acetaldehyde in the cytosol_0. S lactate acetaldehyde lyase formate forming (EC 4.1.2.36), encoded by fig|637887.3.peg.2568 or fig|637887.3.peg.2854.
- H2O + (R)-S-Lactoylglutathione => GSH + H+ + D-Lactate in the cytosol_0. S Lactoylglutathione hydrolase (EC 3.1.2.6), encoded by fig|637887.3.peg.1004.

Genes: fig|637887.3.peg.1108, fig|637887.3.peg.1651, fig|637887.3.peg.1652, fig|637887.3.peg.1866, fig|637887.3.peg.1273, fig|637887.3.peg.2041, fig|637887.3.peg.1046, fig|637887.3.peg.2042, fig|637887.3.peg.2568, fig|637887.3.peg.2854, fig|637887.3.peg.1004, fig|637887.3.peg.1871, fig|637887.3.peg.1870

Subsystem: Pyruvate metabolism